Pathway: Toll and Imd signaling pathway - Pteropus vampyrus (Indian flying fox)
KEGG pathway pgig04624
Organism: Pteropus vampyrus (Indian flying fox) (Eukaryotes > Animals > Mammals > Chiroptera)
The steps and any description are KEGG's general ones. This genome's genes are matched to them by orthology.
Class: Organismal Systems > Immune system

Insects, such as Drosophila, have evolved complex mechanisms to combat microbial infection. TOLL and IMD pathways are responsible for the immune response that functions through the production of antimicrobial peptides (AMPs). The TOLL pathway mainly detects fungi, Gram-positive bacteria and virulence factors (proteases et al.). Activation of the TOLL pathway results in degradation of Cactus and localization of Dorsal and Dif to the nucleus. On the other hand, the IMD pathway responses to Gram-negative bacteria and leads to the activation of Relish. Dorsal, Dif and Relish induce the transcriptional up-regulation of AMPs in the nucleus.

Interactions and regulation (reference wiring, genes placed by orthology):
  Key: -> activation, -| inhibition, => induced expression, =| repressed expression, --- binding, -+- dissociation, ..> indirect effect, -/- lost interaction, ... state change.
  IRAK4 --- MYD88; IRAK1
  IRAK1 phosphorylates NFKBIA
  NFKBIA --- REL
  BTRC/FBXW11 -> NFKBIA (ubiquitination)
  DUOX1/DUOX2 -> Hydrogen peroxide
  MAP3K4 -> MAP2K3 (phosphorylation)
  MAP2K3 -> MAPK13 group (MAPK13, MAPK14, MAPK12, MAPK11) (phosphorylation)
  MAPK13 group -> ATF2 (phosphorylation)
  UBE2D2 group (UBE2D2, UBE2D3, UBE2D1, 120589322 [UBE2D], 120596273 [UBE2D], 120608152 [UBE2D]) --- UBE2V2/UBE2V1; BIRC3/BIRC2
  UBE2V2/UBE2V1 --- UBE2N
  BIRC3/BIRC2 --- UBE2N
  BIRC3/BIRC2 --- CASP8 (ubiquitination)
  CASP8 --- FADD
  MAP3K7 -> MAP2K7 (phosphorylation)
  MAP3K7 --- TAB2
  MAP2K7 -> MAPK10/MAPK8/MAPK9 (phosphorylation)
  IKBKB -> NFKB1 (phosphorylation)
  FAF1 -| NFKB1

Genes:
  PGLYRP4 (120592180): peptidoglycan recognition protein [K01446]
  PGLYRP1 (120593177): peptidoglycan recognition protein [K01446]
  PGLYRP2 (120606479): peptidoglycan recognition protein [K01446]
  FADD (120584707): FAS-associated death domain protein [K02373]
  NFKB1 (120591230): nuclear factor NF-kappa-B p105 subunit isoform X1 [K02580]
  BTRC (120609176): F-box/WD repeat-containing protein 1A isoform X1 [K03362]
  FBXW11 (120614879): F-box/WD repeat-containing protein 11 isoform X1 [K03362]
  CASP8 (120587528): caspase-8 [K04398; EC 3.4.22.61]
  TAB2 (120589386): TGF-beta-activated kinase 1 and MAP3K7-binding protein 2 isoform X1 [K04404]
  MAP3K7 (120595002): mitogen-activated protein kinase kinase kinase 7 isoform X1 [K04427; EC 2.7.11.25]
  MAP3K4 (120618266): mitogen-activated protein kinase kinase kinase 4 [K04428; EC 2.7.11.25]
  MAP2K7 (120598851): dual specificity mitogen-activated protein kinase kinase 7 isoform X1 [K04431; EC 2.7.12.2]
  MAP2K3 (120589895): dual specificity mitogen-activated protein kinase kinase 3 isoform X1 [K04432; EC 2.7.12.2]
  MAPK10 (120588349): mitogen-activated protein kinase 10 isoform X1 [K04440; EC 2.7.11.24]
  MAPK8 (120609636): mitogen-activated protein kinase 8 isoform X1 [K04440; EC 2.7.11.24]
  MAPK9 (120616614): mitogen-activated protein kinase 9 isoform X1 [K04440; EC 2.7.11.24]
  MAPK13 (120597571): mitogen-activated protein kinase 13 [K04441; EC 2.7.11.24]
  MAPK14 (120597692): mitogen-activated protein kinase 14 isoform X1 [K04441; EC 2.7.11.24]
  MAPK12 (120602825): mitogen-activated protein kinase 12 isoform X1 [K04441; EC 2.7.11.24]
  MAPK11 (120602826): mitogen-activated protein kinase 11 isoform X1 [K04441; EC 2.7.11.24]
  JUN (120621837): transcription factor AP-1 [K04448]
  ATF2 (120597156): cyclic AMP-dependent transcription factor ATF-2 isoform X1 [K04450]
  MYD88 (120586750): myeloid differentiation primary response protein MyD88 isoform X1 [K04729]
  IRAK1 (120605933): interleukin-1 receptor-associated kinase 1 [K04730; EC 2.7.11.1]
  IRAK4 (120618259): interleukin-1 receptor-associated kinase 4 isoform X1 [K04733; EC 2.7.11.1]
  NFKBIA (120620765): NF-kappa-B inhibitor alpha [K04734]
  UBE2D2 (120581390): ubiquitin-conjugating enzyme E2 D2 isoform X1 [K06689; EC 2.3.2.23]
  120589322: ubiquitin-conjugating enzyme E2 D [K06689; EC 2.3.2.23]
  UBE2D3 (120591142): ubiquitin-conjugating enzyme E2 D3 [K06689; EC 2.3.2.23]
  120596273: ubiquitin-conjugating enzyme E2 D [K06689; EC 2.3.2.23]
  120608152: ubiquitin-conjugating enzyme E2 D [K06689; EC 2.3.2.23]
  UBE2D1 (120609382): ubiquitin-conjugating enzyme E2 D1 isoform X1 [K06689; EC 2.3.2.23]
  IKBKB (120595665): inhibitor of nuclear factor kappa-B kinase subunit beta isoform X1 [K07209; EC 2.7.11.10]
  REL (120621617): c-Rel proto-oncogene protein [K09254]
  ANK2 (120589337): ankyrin-2 isoform X1 [K09255]
  UBE2N (120607287): ubiquitin-conjugating enzyme E2 N [K10580; EC 2.3.2.23]
  UBE2V2 (120592730): ubiquitin-conjugating enzyme E2 variant [K10704]
  UBE2V1 (120603800): ubiquitin-conjugating enzyme E2 variant [K10704]
  DUOX1 (120622692): dual oxidase [K13411; EC 1.6.3.1, 1.11.1.-]
  DUOX2 (120622695): dual oxidase [K13411; EC 1.6.3.1, 1.11.1.-]
  BIRC3 (120618083): baculoviral IAP repeat-containing protein 3 [K16060]
  BIRC2 (120618084): baculoviral IAP repeat-containing protein 2 [K16060]
  FAF1 (120620797): FAS-associated factor 1 [K20703]
